Galactose metabolism - Caulobacter vibrioides CB15
KEGG pathway ccr00052
Organism: Caulobacter vibrioides CB15 (Prokaryotes > Bacteria > Alphaproteobacteria > Caulobacter)
Genes are placed on KEGG's reference pathway by orthology. The organism may not use every step.
Class: Metabolism > Carbohydrate metabolism

## Galactose degradation, Leloir pathway, galactose => alpha-D-glucose-1P (module M00632, partly present)
1. D-Galactose <=> alpha-D-Galactose (R10619, EC 5.1.3.3). Catalysed by aldose 1-epimerase: CC_1418, CC_3323.
2. alpha-D-Galactose => alpha-D-Galactose 1-phosphate. Reaction R01092. No gene is listed for this step.
3. alpha-D-Galactose 1-phosphate + UDP-glucose <=> UDP-alpha-D-galactose + D-Glucose 1-phosphate. Reaction R00955. No gene is listed for this step.
4. UDP-alpha-D-galactose <=> UDP-glucose. UDP-glucose <=> UDP-alpha-D-galactose (R00291, EC 5.1.3.2). Catalysed by UDP-glucose 4-epimerase: CC_2383, CC_0092.

## Further reactions
* 2-Dehydro-3-deoxy-D-galactonate => 2-Dehydro-3-deoxy-6-phospho-D-galactonate. ATP + 2-Dehydro-3-deoxy-D-galactonate <=> ADP + 2-Dehydro-3-deoxy-6-phospho-D-galactonate (R03387, EC 2.7.1.58). Catalysed by 2-dehydro-3-deoxygalactonokinase: CC_0785.
* 2-Dehydro-3-deoxy-6-phospho-D-galactonate => D-Glyceraldehyde 3-phosphate. 2-Dehydro-3-deoxy-6-phospho-D-galactonate <=> Pyruvate + D-Glyceraldehyde 3-phosphate (R01064, EC 4.1.2.21). Catalysed by 2-dehydro-3-deoxyphosphogalactonate aldolase: CC_0784.
* D-Galactose => D-Galactono-1,4-lactone. D-Galactose + NAD+ <=> D-Galactono-1,4-lactone + NADH + H+ (R01094, EC 1.1.1.48). Catalysed by D-galactose 1-dehydrogenase: CC_0967.
* D-Galactose => D-Galactono-1,4-lactone. D-Galactose + NADP+ <=> D-Galactono-1,4-lactone + NADPH + H+ (R01097, EC 1.1.1.48). Catalysed by D-galactose 1-dehydrogenase: CC_0967.
* alpha-D-Glucose <=> alpha-D-Glucose 6-phosphate. ATP + alpha-D-Glucose <=> ADP + alpha-D-Glucose 6-phosphate (R01786, EC 2.7.1.2). Catalysed by glucokinase: CC_3167, CC_2054.
* Sucrose => D-Glucose + D-Fructose. Sucrose + H2O <=> D-Fructose + D-Glucose (R00801, EC 3.2.1.20). Catalysed by alpha-glucosidase: CC_2285, CC_0796.
* D-Glucose 1-phosphate <=> UDP-glucose. UTP + D-Glucose 1-phosphate <=> Diphosphate + UDP-glucose (R00289, EC 2.7.7.9). Catalysed by UTP--glucose-1-phosphate uridylyltransferase: CC_3637.
* D-Glucose 1-phosphate <=> alpha-D-Glucose 6-phosphate (R00959, EC 5.4.2.2). Catalysed by phosphoglucomutase: CC_0085; phosphomannomutase / phosphoglucomutase: CC_2264.
